Mergem of iABA974 (mergem v1.1.0) (AzizBenA/iABA974_SoF1_GEM): Oxidative Phosphorylation
Organism: an organism or community that the file does not name
30 reactions and 40 genes.
The model file names no subsystems; reactions are grouped by the subsystem or pathway that their identifiers have in BiGG, VMH, KEGG or MetaCyc, so a group may be only a fragment of its pathway.

- ADP [cytosol] + 4 H+ [periplasm] + Phosphate [cytosol] <=> ATP [cytosol] + H2O [cytosol] + 3 H+ [cytosol]. ATP synthase (four protons for one ATP) (periplasm) (EC 3.6.3.14), encoded by AAFOLC_15465. MetaNetX MNXR96136, MNXR153059.
- ATP [cytosol] + Calcium [extracellular space] + H2O [cytosol] => ADP [cytosol] + Calcium [cytosol] + H+ [cytosol] + Phosphate [cytosol]. Calcium transport via ABC system (EC 3.6.3.8), encoded by AAFOLC_10105. Rhea 18105, 18106; MetaNetX MNXR96434.
- 2 H+ [cytosol] + 0.5 O2 [cytosol] + Ubiquinol-8 [cytosol] => H2O [cytosol] + 2 H+ [extracellular space] + Ubiquinone-8 [cytosol]. Cytochrome oxidase bd (ubiquinol-8: 2 protons) (EC 1.10.3.-), encoded by AAFOLC_18260 and AAFOLC_18265. MetaNetX MNXR97031, MNXR97037.
- 4 H+ [cytosol] + 0.5 O2 [cytosol] + Ubiquinol-8 [cytosol] => H2O [cytosol] + 4 H+ [periplasm] + Ubiquinone-8 [cytosol]. Cytochrome oxidase bd (ubiquinol-8: 2 protons) (periplasm) (EC 1.10.3.-), encoded by AAFOLC_18270. MetaNetX MNXR97031, MNXR97037.
- 2 Ferrocytochrome c C42H53FeN8O6S2 [cytosol] + H+ [cytosol] + 0.5 O2 [cytosol] => 2 Ferricytochrome c C42H52FeN8O6S2 [cytosol] + H2O [cytosol] + H+ [periplasm]. Cytochrome c oxidase bb3  05 protons1 electron    periplasm, encoded by AAFOLC_21240 and AAFOLC_21250 and AAFOLC_21255. MetaNetX MNXR155455.
- Glycerol 3-phosphate + Ubiquinone-8 => Dihydroxyacetone phosphate + Ubiquinol-8 in the cytosol. Glycerol-3-phosphate dehydrogenase (ubiquinone-8) (EC 1.1.5.3, 1.1.99.5), encoded by AAFOLC_08110. Rhea 28751, 28752; MetaNetX MNXR99880.
- D-Glucose [periplasm] + H2O [periplasm] + Ubiquinone-8 [cytosol] => D-Gluconate [periplasm] + H+ [periplasm] + Ubiquinol-8 [cytosol]. Glucose dehydrogenase (ubiquinone-8 as acceptor) (periplasm), encoded by AAFOLC_09955. MetaNetX MNXR100177.
- Hydrogen [cytosol] + 2 H+ [cytosol] + Ubiquinone-8 [cytosol] => 2 H+ [periplasm] + Ubiquinol-8 [cytosol]. Hydrogenase (ubiquinone-8: 2 protons) (periplasm) (EC 1.18.99.1), encoded by (AAFOLC_02505 and AAFOLC_02510) or (AAFOLC_02505 and AAFOLC_02515). Rhea 29059, 29060; MetaNetX MNXR100753.
- D-Lactate + Ubiquinone-8 => Pyruvate + Ubiquinol-8 in the cytosol. D-lactate dehydrogenase (EC 1.1.-.-, 1.1.2.4, 1.1.5.-), encoded by AAFOLC_20160 or (AAFOLC_04110 and AAFOLC_04115 and AAFOLC_04120). Rhea 29079, 29080; MetaNetX MNXR101039.
- L-Lactate + Ubiquinone-8 => Pyruvate + Ubiquinol-8 in the cytosol. L-Lactate dehydrogenase (ubiquinone) (EC 1.1.2.3), encoded by AAFOLC_07235 or (AAFOLC_04070 and AAFOLC_04075). MetaNetX MNXR101273.
- 5 H+ [cytosol] + NADH [cytosol] + Ubiquinone-8 [cytosol] => NAD+ [cytosol] + Ubiquinol-8 [cytosol] + 4 H+ [periplasm]. NADH dehydrogenase (ubiquinone-8 ) (EC 1.6.5.2, 1.6.5.3, 1.6.5.9), encoded by AAFOLC_07640. Rhea 29107, 29108; MetaNetX MNXR101872.
- H+ + NADPH + Ubiquinone-8 => NADP+ + Ubiquinol-8 in the cytosol. NADPH Quinone Reductase (Ubiquinone-8) (EC 1.6.5.2, 1.6.99.6), encoded by AAFOLC_11595 or AAFOLC_15225. Rhea 29111, 29112; MetaNetX MNXR101891.
- NAD+ + NADPH => NADH + NADP+ in the cytosol. NAD transhydrogenase (EC 1.6.1.1, 1.6.1.2, 1.6.1.3), encoded by AAFOLC_00390 and AAFOLC_00400. Rhea 11692, 11693; KEGG R00112; MetaNetX MNXR101898.
- ATP + Phosphate => ADP + Diphosphate in the cytosol. Polyphosphate kinase (EC 2.7.4.1, 2.7.7.4), encoded by AAFOLC_09265 or AAFOLC_17015. Rhea 29431, 29434; MetaNetX MNXR103114.
- ATP + Diphosphate => ADP + Inorganic triphosphate in the cytosol. Polyphosphate kinase (EC 2.7.4.1), encoded by AAFOLC_09265 or AAFOLC_17015. Rhea 29426, 29424; MetaNetX MNXR103113.
- FADH2 + Ubiquinone-8 => FAD + Ubiquinol-8 in the cytosol. Succinate dehyrdogenase, encoded by AAFOLC_04230 and AAFOLC_04235 and AAFOLC_21840. MetaNetX MNXR104630, MNXR146493.
- Ubiquinone-8 + Succinate => Fumarate + Ubiquinol-8 in the cytosol. Succinate dehydrogenase (irreversible) (EC 1.3.5.1, 1.3.99.1), encoded by AAFOLC_10150. Rhea 29187, 29188; MetaNetX MNXR99641.
- 2 H+ [periplasm] + NADH [cytosol] + NADP+ [cytosol] => 2 H+ [cytosol] + NAD+ [cytosol] + NADPH [cytosol]. NAD(P) transhydrogenase (periplasm) (EC 1.6.1.1), encoded by AAFOLC_00390 and AAFOLC_00400. MetaNetX MNXR104805.
- H+ + NADPH + Oxidized thioredoxin => NADP+ + Reduced thioredoxin in the cytosol. Thioredoxin reductase (NADPH) (EC 1.6.4.5, 1.8.1.9), encoded by AAFOLC_05110 or AAFOLC_10055 or AAFOLC_18240 or (AAFOLC_06860 and AAFOLC_10055) or (AAFOLC_10055 and AAFOLC_18240). KEGG R02016; MetaNetX MNXR104766, MNXR146530.
- 2 H+ [cytosol] + Menaquinol 8 [cytosol] + 0.5 O2 [cytosol] => H2O [cytosol] + 2 H+ [periplasm] + Menaquinone 8 [cytosol]. Cytochrome oxidase bd (menaquinol-8: 2 protons) (periplasm), encoded by AAFOLC_18265 or (AAFOLC_18250 and AAFOLC_18255) or (AAFOLC_18260 and AAFOLC_18265). MetaNetX MNXR97032.
- Glycerol 3-phosphate + Menaquinone 8 => Dihydroxyacetone phosphate + Menaquinol 8 in the cytosol. Glycerol-3-phosphate dehydrogenase (menaquinone-8) (EC 1.1.99.5), encoded by AAFOLC_08110. Rhea 29223, 29224; MetaNetX MNXR99881.
- 2 H+ [cytosol] + Menaquinol 8 [cytosol] + Nitrate [cytosol] => H2O [cytosol] + 2 H+ [extracellular space] + Menaquinone 8 [cytosol] + Nitrite [cytosol]. Nitrate reductase (Menaquinol-8), encoded by AAFOLC_11245. Rhea 29139, 29140; MetaNetX MNXR101988, MNXR145789.
- Hydrogen [cytosol] + 2 H+ [cytosol] + Menaquinone 8 [cytosol] => 2 H+ [periplasm] + Menaquinol 8 [cytosol]. Hydrogenase (menaquinone8: 2 protons) (periplasm) (EC 1.18.99.1), encoded by (AAFOLC_02505 and AAFOLC_02510) or (AAFOLC_02505 and AAFOLC_02515). Rhea 29051, 29052; MetaNetX MNXR100754.
- Menaquinol 8 + 2 O2 => 2 H+ + Menaquinone 8 + 2 Superoxide anion in the cytosol. Quinol monooxygenase (menaquinol 8), no gene assigned. Rhea 29183, 29184; MetaNetX MNXR103393, MNXR191180.
- L-Lactate + Menaquinone 8 => Menaquinol 8 + Pyruvate in the cytosol. L-Lactate dehydrogenase (menaquinone) (EC 1.1.2.3), encoded by AAFOLC_07235 or (AAFOLC_04070 and AAFOLC_04075). MetaNetX MNXR101275.
- H+ + Menaquinone 8 + NADH => Menaquinol 8 + NAD+ in the cytosol. NADH dehydrogenase (menaquinone-8 & 0 protons) (EC 1.6.5.3), encoded by AAFOLC_07640 or AAFOLC_14695. Rhea 29243, 29244; MetaNetX MNXR101863.
- 5 H+ + 3 NADH + Nitrite => 2 H2O + 3 NAD+ + Ammonium in the cytosol. Nitrite Reductase (NADH) (EC 1.7.1.15, 1.7.1.4), encoded by AAFOLC_11235. Rhea 24628, 24629; KEGG R00787; MetaNetX MNXR102062, MNXR145812.
- 2-Demethylmenaquinone 8 [cytosol] + Hydrogen [cytosol] + 2 H+ [cytosol] => 2-Demethylmenaquinol 8 [cytosol] + 2 H+ [periplasm]. Hydrogenase (Demethylmenaquinone-8: 2 protons) (periplasm) (EC 1.18.99.1), encoded by (AAFOLC_02505 and AAFOLC_02510) or (AAFOLC_02505 and AAFOLC_02515). MetaNetX MNXR100755.
- 2-Demethylmenaquinol 8 [cytosol] + Tetrathionate [periplasm] => 2-Demethylmenaquinone 8 [cytosol] + 2 H+ [periplasm] + 2 Thiosulfate [periplasm]. Tetrathionate Dehydrogenase Demethylmenaquinol 8 periplasm, no gene assigned. MetaNetX MNXR104780.
- 2-Demethylmenaquinone 8 + H+ + NADH => 2-Demethylmenaquinol 8 + NAD+ in the cytosol. NADH dehydrogenase (demethylmenaquinone-8 & 0 protons) (EC 1.6.5.2, 1.6.5.3), encoded by AAFOLC_07640 or AAFOLC_14695. Rhea 30507, 30508; MetaNetX MNXR101876.

Genes: AAFOLC_15465, AAFOLC_10105, AAFOLC_18260, AAFOLC_18265, AAFOLC_18250, AAFOLC_18255, AAFOLC_18270, AAFOLC_21240, AAFOLC_21250, AAFOLC_21255, AAFOLC_08110, AAFOLC_09955, AAFOLC_02505, AAFOLC_02510, AAFOLC_02515, AAFOLC_20160, AAFOLC_04110, AAFOLC_04115, AAFOLC_04120, AAFOLC_07235, AAFOLC_04070, AAFOLC_04075, AAFOLC_07640, AAFOLC_14695, AAFOLC_11595, AAFOLC_15225, AAFOLC_00390, AAFOLC_00400, AAFOLC_11245, AAFOLC_11235, AAFOLC_09265, AAFOLC_17015, AAFOLC_04230, AAFOLC_04235, AAFOLC_21840, AAFOLC_10150, AAFOLC_05110, AAFOLC_10055, AAFOLC_18240, AAFOLC_06860